Pathway: Phenylalanine, tyrosine and tryptophan biosynthesis - Corynebacterium pseudotuberculosis I19
KEGG pathway cpx00400
Organism: Corynebacterium pseudotuberculosis I19 (Prokaryotes > Bacteria > Actinomycetota > Corynebacterium)
Genes are placed on KEGG's reference pathway by orthology. The organism may not use every step.
Class: Metabolism > Amino acid metabolism

Shikimate pathway, phosphoenolpyruvate + erythrose-4P => chorismate (module M00022, complete in this genome)
1. Phosphoenolpyruvate + D-Erythrose 4-phosphate => 2-Dehydro-3-deoxy-D-arabino-heptonate 7-phosphate. Phosphoenolpyruvate + D-Erythrose 4-phosphate + H2O <=> 2-Dehydro-3-deoxy-D-arabino-heptonate 7-phosphate + Orthophosphate (R01826, EC 2.5.1.54). Catalysed by 3-deoxy-7-phosphoheptulonate synthase: CPI19_04395.
2. 2-Dehydro-3-deoxy-D-arabino-heptonate 7-phosphate => 3-Dehydroquinate. 2-Dehydro-3-deoxy-D-arabino-heptonate 7-phosphate <=> 3-Dehydroquinate + Orthophosphate (R03083, EC 4.2.3.4). Catalysed by 3-dehydroquinate synthase: CPI19_05760.
3. 3-Dehydroquinate <=> 3-Dehydroshikimate. 3-Dehydroquinate <=> 3-Dehydroshikimate + H2O (R03084, EC 4.2.1.10). Catalysed by 3-dehydroquinate dehydratase II: aroQ (CPI19_05765).
4. 3-Dehydroshikimate <=> Shikimate. Shikimate + NADP+ <=> 3-Dehydroshikimate + NADPH + H+ (R02413, EC 1.1.1.25). Catalysed by shikimate dehydrogenase: CPI19_07495.
5. Shikimate => Shikimate 3-phosphate. ATP + Shikimate <=> ADP + Shikimate 3-phosphate (R02412, EC 2.7.1.71). Catalysed by shikimate kinase: CPI19_05755.
6. Shikimate 3-phosphate <=> 5-O-(1-Carboxyvinyl)-3-phosphoshikimate. Phosphoenolpyruvate + Shikimate 3-phosphate <=> Orthophosphate + 5-O-(1-Carboxyvinyl)-3-phosphoshikimate (R03460, EC 2.5.1.19). Catalysed by 3-phosphoshikimate 1-carboxyvinyltransferase: aroA (CPI19_02655).
7. 5-O-(1-Carboxyvinyl)-3-phosphoshikimate => Chorismate. 5-O-(1-Carboxyvinyl)-3-phosphoshikimate <=> Chorismate + Orthophosphate (R01714, EC 4.2.3.5). Catalysed by chorismate synthase: aroC (CPI19_05750).

Tryptophan biosynthesis, chorismate => tryptophan (module M00023, complete in this genome)
1. Chorismate => Anthranilate. Chorismate + Ammonia <=> Anthranilate + Pyruvate + H2O (R00985, EC 4.1.3.27). Catalysed by anthranilate synthase component I: CPI19_10525; anthranilate synthase component II: CPI19_10530. Alternatively: Chorismate + L-Glutamine <=> Anthranilate + Pyruvate + L-Glutamate (R00986, EC 4.1.3.27). Catalysed by anthranilate synthase component I: CPI19_10525; anthranilate synthase component II: CPI19_10530.
2. Anthranilate <=> N-(5-Phospho-D-ribosyl)anthranilate. N-(5-Phospho-D-ribosyl)anthranilate + Diphosphate <=> Anthranilate + 5-Phospho-alpha-D-ribose 1-diphosphate (R01073, EC 2.4.2.18). Catalysed by anthranilate phosphoribosyltransferase: trpD (CPI19_10535).
3. N-(5-Phospho-D-ribosyl)anthranilate <=> 1-(2-Carboxyphenylamino)-1-deoxy-D-ribulose 5-phosphate (R03509, EC 5.3.1.24). Catalysed by indole-3-glycerol phosphate synthase / phosphoribosylanthranilate isomerase: trpCF (CPI19_10540); phosphoribosyl isomerase A: priA (CPI19_04675).
4. 1-(2-Carboxyphenylamino)-1-deoxy-D-ribulose 5-phosphate <=> Indoleglycerol phosphate. 1-(2-Carboxyphenylamino)-1-deoxy-D-ribulose 5-phosphate <=> Indoleglycerol phosphate + CO2 + H2O (R03508, EC 4.1.1.48). Catalysed by indole-3-glycerol phosphate synthase: trpC (CPI19_04700); indole-3-glycerol phosphate synthase / phosphoribosylanthranilate isomerase: trpCF.
5. Indoleglycerol phosphate <=> L-Tryptophan. L-Serine + Indoleglycerol phosphate <=> L-Tryptophan + D-Glyceraldehyde 3-phosphate + H2O (R02722, EC 4.2.1.20). Catalysed by tryptophan synthase alpha chain: trpA (CPI19_10550); tryptophan synthase beta chain: trpB (CPI19_10545).

Tyrosine biosynthesis, chorismate => HPP => tyrosine (module M00025, partly present)
1. Chorismate <=> Prephenate (R01715, EC 5.4.99.5). Catalysed by chorismate mutase: CPI19_08295.
2. Prephenate <=> 3-(4-Hydroxyphenyl)pyruvate. Prephenate + NAD+ <=> 3-(4-Hydroxyphenyl)pyruvate + CO2 + NADH + H+ (R01728, EC 1.3.1.12). Catalysed by prephenate dehydrogenase: CPI19_00685.
3. 3-(4-Hydroxyphenyl)pyruvate <=> L-Tyrosine. L-Tyrosine + 2-Oxoglutarate <=> 3-(4-Hydroxyphenyl)pyruvate + L-Glutamate (R00734, EC 2.6.1.9). Catalysed by histidinol-phosphate aminotransferase: hisC (CPI19_00615), CPI19_04005, CPI19_04650.

Further reactions
  Phenylpyruvate <=> L-Phenylalanine. L-Phenylalanine + 2-Oxoglutarate <=> Phenylpyruvate + L-Glutamate (R00694, EC 2.6.1.9). Catalysed by histidinol-phosphate aminotransferase: hisC, CPI19_04005, CPI19_04650.
  Indoleglycerol phosphate <=> Indole. Indoleglycerol phosphate <=> Indole + D-Glyceraldehyde 3-phosphate (R02340, EC 4.2.1.20). Catalysed by tryptophan synthase alpha chain: trpA; tryptophan synthase beta chain: trpB.
  Indole => L-Tryptophan. L-Serine + Indole <=> L-Tryptophan + H2O (R00674, EC 4.2.1.20). Catalysed by tryptophan synthase alpha chain: trpA; tryptophan synthase beta chain: trpB.

Modules complete in this genome
  Shikimate pathway, phosphoenolpyruvate + erythrose-4P => chorismate (M00022)
  Tryptophan biosynthesis, chorismate => tryptophan (M00023)
